One subsystem of AGORA2 Eisenbergiella nov ERR2221178, a genome-scale metabolic model of Eisenbergiella nov ERR2221178, version 2.01: 11 reactions and 14 genes.

reaction | equation | compartment | EC | gene rule | PMID
altronate hydrolase | D-Altronate => 2-Dehydro-3-deoxy-D-gluconate + Water | cytosol | 4.2.1.7 | ERR2221178.contigs.RAST.CDS.5027 | -
2-dehydro-3-deoxygluconokinase | 2-Dehydro-3-deoxy-D-gluconate + ATP => 2-Dehydro-3-deoxy-D-gluconate 6-phosphate + ADP + proton | cytosol | 2.7.1.178, 2.7.1.45 | ERR2221178.contigs.RAST.CDS.4751 | -
L-arabinose isomerase | L-arabinose <=> L-Ribulose | cytosol | 5.3.1.4 | ERR2221178.contigs.RAST.CDS.2814 | -
glucuronate isomerase (D-glucuronate) | D-glucuronate <=> D-Fructuronate | cytosol | 5.3.1.12 | ERR2221178.contigs.RAST.CDS.5030 or ERR2221178.contigs.RAST.CDS.3515 or ERR2221178.contigs.RAST.CDS.2123 | -
Mannonate oxidoreductase | D-Mannonate + Nicotinamide adenine dinucleotide <=> D-Fructuronate + proton + Nicotinamide adenine dinucleotide - reduced | cytosol | 1.1.1.57 | ERR2221178.contigs.RAST.CDS.3513 or ERR2221178.contigs.RAST.CDS.2122 | -
glucuronate isomerase (D-galacturonate) | D-Galacturonate <=> D-Tagaturonate | cytosol | 5.3.1.12 | ERR2221178.contigs.RAST.CDS.2123 or ERR2221178.contigs.RAST.CDS.3515 or ERR2221178.contigs.RAST.CDS.5030 | -
tagaturonate reductase | D-Altronate + Nicotinamide adenine dinucleotide <=> proton + Nicotinamide adenine dinucleotide - reduced + D-Tagaturonate | cytosol | 1.1.1.58 | ERR2221178.contigs.RAST.CDS.5026 | -
D-mannonate hydrolyase | D-Mannonate => 2-Dehydro-3-deoxy-D-gluconate + Water | cytosol | 4.2.1.8 | ERR2221178.contigs.RAST.CDS.3512 or ERR2221178.contigs.RAST.CDS.2121 or ERR2221178.contigs.RAST.CDS.3967 | -
L-ribulose-phosphate 4-epimerase | L-Ribulose 5-phosphate <=> D-xylulose 5-phosphate(2-) | cytosol | 5.1.3.4 | ERR2221178.contigs.RAST.CDS.2816 | -
Rhamnulokinase | ATP + L-xylulose <=> ADP + proton + L-Xylulose 1-phosphate | cytosol | 2.7.1.5 | ERR2221178.contigs.RAST.CDS.6029 | -
UDPglucoseNAD+ oxidoreductase | Water + 2 Nicotinamide adenine dinucleotide + UDPglucose <=> 3 proton + 2 Nicotinamide adenine dinucleotide - reduced + UDP-D-glucuronate | cytosol | 1.1.1.22 | - | -

Subsystem: Pentose and glucuronate interconversions